De Novo Triacylglycerol Biosynthesis TG(16:0/18:3(6Z,9Z,12Z)/22:6(4Z,7Z,10Z,13Z,16Z,19Z)) (SMP0074029, PW075045)

Organism: Bos taurus
Category: Metabolic

Summary:
A triglyceride (TG, triacylglycerol, TAG, or triacylglyceride) is an ester derived from glycerol and three fatty acids. Triglycerides are the main constituents of body fat in humans and other animals, as well as vegetable fat. They are also present in the blood to enable the bidirectional transference of adipose fat and blood glucose from the liver, and are a major component of human skin oils (Wikipedia). De novo biosynthesis of triglycerides is also known as the phosphatidic acid pathway, and it is mainly associated with the liver and adipose tissue. All membrane-localized enzymes are coloured dark green in the image. First, dihydroxyacetone phosphate (or glycerone phosphate) from glycolysis is used by the cytosolic enzyme glycerol-3-phosphate dehydrogenase [NAD(+)] to synthesize sn-glycerol 3-phosphate. Second, the mitochondrial outer membrane enzyme glycerol-3-phosphate acyltransferase esterifies an acyl-group to the sn-1 position of sn-glycerol 3-phosphate to form 1-acyl-sn-glycerol 3-phosphate (lysophosphatidic acid or LPA). The next three steps are localized to the endoplasmic reticulum membrane. The enzyme 1-acyl-sn-glycerol-3-phosphate acyltransferase converts LPA into phosphatidic acid (1,2-diacyl-sn-glycerol 3-phosphate) by esterifying an acyl-group to the sn-2 position of the glycerol backbone. Next, magnesium-dependent phosphatidate phosphatase catalyzes the conversion of phosphatidic acid into diacylglycerol. Last, the enzyme diacylglycerol O-acyltransferase synthesizes triacylglycerol from diacylglycerol and a fatty acyl-CoA.

Reactions:
1. NADH + Dihydroxyacetone phosphate + Hydrogen Ion => NAD + Glycerol 3-phosphate; enzyme: Glycerol-3-phosphate dehydrogenase [NAD(+)], cytoplasmic (GPD1)
2. Palmityl-CoA + Glycerol 3-phosphate => Coenzyme A + LPA(16:0/0:0); enzyme: Dihydroxyacetone phosphate acyltransferase (GNPAT)
3. Transport: LPA(16:0/0:0) [Mitochondrial Outer Membrane] => LPA(16:0/0:0) [Endoplasmic Reticulum Membrane]
4. LPA(16:0/0:0) + gamma-Linolenoyl-CoA => Coenzyme A + PA(16:0/18:3(6Z,9Z,12Z)); enzyme: 1-acyl-sn-glycerol-3-phosphate acyltransferase alpha (AGPAT1)
5. PA(16:0/18:3(6Z,9Z,12Z)) + Water => DG(16:0/18:3(6Z,9Z,12Z)/0:0) + Phosphate; enzyme: Lipin 1 (LPIN1)
6. Docosahexaenoyl-CoA + DG(16:0/18:3(6Z,9Z,12Z)/0:0) => Coenzyme A + TG(16:0/18:3(6Z,9Z,12Z)/22:6(4Z,7Z,10Z,13Z,16Z,19Z)); enzyme: Diacylglycerol O-acyltransferase 1 (DGAT1)

Linked pathways:
Glycolysis via Dihydroxyacetone phosphate

Proteins:
Glycerol-3-phosphate dehydrogenase [NAD(+)], cytoplasmic (GPD1, Q5EA88); Dihydroxyacetone phosphate acyltransferase (GNPAT, A4IF87); Lipin 1 (LPIN1, E1BPE8); Diacylglycerol O-acyltransferase 1 (DGAT1, Q8MK44); 1-acyl-sn-glycerol-3-phosphate acyltransferase alpha (AGPAT1, Q95JH2)

Metabolites:
Coenzyme A; DG(16:0/18:3(6Z,9Z,12Z)/0:0); Dihydroxyacetone phosphate; Docosahexaenoyl-CoA; Glycerol 3-phosphate; Hydrogen Ion; LPA(16:0/0:0); NAD; NADH; PA(16:0/18:3(6Z,9Z,12Z)); Palmityl-CoA; Phosphate; TG(16:0/18:3(6Z,9Z,12Z)/22:6(4Z,7Z,10Z,13Z,16Z,19Z)); Water; gamma-Linolenoyl-CoA